Gut microbiome atlas model msp_0052: Terpenoid backbone biosynthesis
Organism: Blautia sp. CAG:257 (metagenomic species pangenome msp_0052)
16 reactions.
The model file names no subsystems; reactions are grouped by the subsystem or pathway that their identifiers have in BiGG, VMH, KEGG or MetaCyc, so a group may be only a fragment of its pathway.

1. (R)-Mevalonate:NAD+ oxidoreductase (CoA-acetylating) (rxn01500), EC 1.1.1.88
   2 NAD + CoA + Mevalonic acid <-> 2 NADH + 2 H+ + HMG-CoA  (cytosol)

2. ATP:(R)-5-phosphomevalonate phosphotransferase (rxn02322), EC 2.7.4.2
   ATP + 5-phosphomevalonate <-> ADP + 5-diphosphomevalonate  (cytosol)

3. ATP:(R)-5-diphosphomevalonate carboxy-lyase (dehydrating) (rxn00829), EC 4.1.1.33
   ATP + 5-diphosphomevalonate -> ADP + Phosphate + CO2 + Isopentenyldiphosphate  (cytosol)

4. Isopentenyl-diphosphate delta3-delta2-isomerase (rxn00830), EC 5.3.3.2
   Isopentenyldiphosphate <-> DMAPP  (cytosol)

5. Dimethylallyl-diphosphate:isopentenyl-diphosphate (rxn01213), EC 2.5.1.1, 2.5.1.10, 2.5.1.29
   Isopentenyldiphosphate + DMAPP -> PPi + Geranyldiphosphate  (cytosol)

6. Geranyl-diphosphate:isopentenyl-diphosphate geranyltrans-transferase (rxn01466), EC 2.5.1.1, 2.5.1.10, 2.5.1.29
   Isopentenyldiphosphate + Geranyldiphosphate -> PPi + Farnesyldiphosphate  (cytosol)

7. trans,trans-Farnesyl-diphosphate:isopentenyl-diphosphate (rxn01486), EC 2.5.1.29
   Isopentenyldiphosphate + Farnesyldiphosphate -> PPi + Geranylgeranyl diphosphate  (cytosol)

8. decaprenyl synthase (rxn10785), EC 2.5.1.91
   7 Isopentenyldiphosphate + Farnesyldiphosphate -> 7 PPi + all trans Decaprenyl diphosphate  (cytosol)

9. di-trans,poly-cis-Decaprenyl-diphosphate:isopentenyl-diphosphate (rxn04308), EC 2.5.1.31
   7 Isopentenyldiphosphate + trans,trans,cis-Geranylgeranyl diphosphate -> 7 PPi + Bactoprenyl diphosphate  (cytosol)

10. CTP: 2-C-Methyl-D-erythritol 4-phosphate cytidylyltransferase (rxn03907), EC 2.7.7.60
   CTP + 2-C-methyl-D-erythritol4-phosphate <-> PPi + 4--cytidine5-diphospho-2-C-methyl-D-erythritol  (cytosol)

11. ATP: 4-(Cytidine 5'-diphospho)-2-C-methyl-D-erythritol (rxn03908), EC 2.7.1.148
   ATP + 4--cytidine5-diphospho-2-C-methyl-D-erythritol <-> ADP + 2-phospho-4--cytidine5-diphospho-2-C-methyl-D-erythritol  (cytosol)

12. 2-Phospho-4-(cytidine 5'-diphospho)-2-C-methyl-D-erythritol (rxn03910), EC 4.6.1.12
   CMP + 2-C-methyl-D-erythritol2-4-cyclodiphosphate -> 2-phospho-4--cytidine5-diphospho-2-C-methyl-D-erythritol  (cytosol)

13. 1-Deoxy-D-xylulose-5-phosphate isomeroreductase (rxn03958), EC 1.1.1.267
   NADP + 2-C-methyl-D-erythritol4-phosphate <-> NADPH + H+ + 1-deoxy-D-xylulose5-phosphate  (cytosol)

14. (E)-4-hydroxy-3-methylbut-2-en-1-yl-diphosphate:oxidized ferredoxinoxidoreductase (hydrating) (rxn14070), EC 1.17.7.1
   2-C-methyl-D-erythritol2-4-cyclodiphosphate + 2 Reducedferredoxin <-> H2O + 1-Hydroxy-2-methyl-2-butenyl 4-diphosphate + 2 Oxidizedferredoxin  (cytosol)

15. isopentenyl-diphosphate:NAD(P)+ oxidoreductase (rxn04113), EC 1.17.1.2
   NADPH + H+ + 1-Hydroxy-2-methyl-2-butenyl 4-diphosphate -> H2O + NADP + Isopentenyldiphosphate  (cytosol)

16. 1-hydroxy-2-methyl-2-(E)-butenyl 4-diphosphate reductase (dmpp) (rxn08352), EC 1.17.1.2
   NADH + H+ + 1-Hydroxy-2-methyl-2-butenyl 4-diphosphate -> H2O + NAD + DMAPP  (cytosol)